A KEGG organism pathway
Organism: Moraxella catarrhalis BBH18 (Prokaryotes > Bacteria > other Gammaproteobacteria > Moraxella)
Derived from the reference map by orthology, which does not show that the pathway is active here.

Reaction sequence 1 (genes listed for only part of it):
1) Nitrate => Nitrite. Nitrite + Acceptor + H2O <=> Nitrate + Reduced acceptor (R00798, EC 1.7.99.-). Catalysed by nitrate reductase / nitrite oxidoreductase, alpha subunit: narG (MCR_0746); nitrate reductase / nitrite oxidoreductase, beta subunit: narH (MCR_0747); nitrate reductase gamma subunit: narI (MCR_0749).
2) Nitrite => Nitric oxide. Nitric oxide + H2O + Ferricytochrome c <=> Nitrite + Ferrocytochrome c + H+ (R00783, EC 1.7.2.1). Catalysed by nitrite reductase (NO-forming): aniA (MCR_0135). Alternatively: Nitric oxide + H2O + Oxidized azurin <=> Nitrite + Reduced azurin + H+ (R00785, EC 1.7.2.1). Catalysed by nitrite reductase (NO-forming): aniA.
3) Nitric oxide => Nitrous oxide. 2 Nitric oxide + 2 Ferrocytochrome c + 2 H+ <=> Nitrous oxide + 2 Ferricytochrome c + H2O (R00294, EC 1.7.2.5). Catalysed by nitric oxide reductase subunit B: norB (MCR_0131).
4) Nitrous oxide => Nitrogen. Reaction R02804. No gene is listed for this step.

Further reactions:
* Nitrate => Nitrite. Nitrate + Hydroquinone <=> Nitrite + Quinone + H2O (R09497, EC 1.7.5.1). Catalysed by nitrate reductase / nitrite oxidoreductase, alpha subunit: narG; nitrate reductase / nitrite oxidoreductase, beta subunit: narH; nitrate reductase gamma subunit: narI.

Name of this pathway: Nitrogen cycle - Moraxella catarrhalis BBH18
KEGG pathway mct01310
Class: Pathway map

This map is essentially the same as map00910 Nitrogen metabolism, but an emphasis here is how chemical compounds are transformed as a biogeochemical cycle and how different microorganisms are involved in specific transformation processes represented by KEGG module M numbers. They include: nitrogen fixation of converting atmospheric nitrogen to ammonia by diazotrophs, such as Rhizobium and Klebsiella, nitrification or oxidation of ammonia to nitrite and nitrate by denitrifying bacteria, such as Nitrosospira, denitrification or reduction of nitrate ultimately to molecular nitrogen by denitrifying bacteria, such as Pseudomonas, dissimilatory nitrate reduction from nitrate to ammonia by many bacteria including Enterobacteria, and annamox or anaerobic ammonium oxidation for conversion of nitrite and ammonium ion directly to molecular nitrogen by certain Planctomycetota. In the nitrogen cycle, eukaryotes are involved only in the energy-consuming assimilatory nitrate reduction. More details of organism groups responsible for each transformation step can be viewed from Taxonomy mapping.
